Pseudomonas_putida_GB-1_SEED_model (yw595/SEED): Deoxyribose and Deoxynucleoside Catabolism
Organism: Pseudomonas putida
3 reactions and 2 genes.

1. Deoxyguanosine:orthophosphate ribosyltransferase, EC 2.4.2.4
   Phosphate + H+ + Deoxyguanosine <-> Guanine + deoxyribose-1-phosphate  (cytosol)
   Genes: peg.5177

2. Deoxyadenosine:orthophosphate ribosyltransferase, EC 2.4.2.4
   Phosphate + H+ + Deoxyadenosine <-> Adenine + deoxyribose-1-phosphate  (cytosol)
   Genes: peg.5177

3. Deoxyribokinase, EC 2.7.1.15
   ADP + deoxyribose-5-phosphate <-> ATP + Thyminose  (cytosol)
   Genes: peg.3463